One subsystem of Bacillota_E_sp_3 (MetabioinfomicsLab/Sanguineti_2025_code), a genome-scale metabolic model of an organism or community that the file does not name: 3 reactions and 1 gene.

1. UDPglucose 4-epimerase, EC 5.1.3.2
   UDP-glucose <=> UDP-galactose  (cytosol)
   Genes: mca_mca_bin_173119_contig_133085_2014_1064

2. UDP-N-acetyl-D-glucosamine 4-epimerase, EC 5.1.3.2
   UDP-N-acetylglucosamine <=> UDP-N-acetyl-D-galactosamine  (cytosol)
   Genes: mca_mca_bin_173119_contig_133085_2014_1064

3. dTDPglucose 4-epimerase, EC 5.1.3.2
   dTDPglucose <=> dTDP-galactose  (cytosol)
   Genes: mca_mca_bin_173119_contig_133085_2014_1064

Subsystem: seed.pwy553